One subsystem of bin_16_metaspades (gzampieri/coco_paper), a genome-scale metabolic model of an organism or community that the file does not name: 15 reactions and 3 genes.
The model file names no subsystems; reactions are grouped by the subsystem or pathway that their identifiers have in BiGG, VMH, KEGG or MetaCyc, so a group may be only a fragment of its pathway.

reaction | equation | compartment | EC | gene rule | PMID
Fatty acid biosynthesis (n-C10:0) | Acetoacetyl-ACP + 11 H+ + 3 Malonyl-[acyl-carrier protein] + 8 NADPH -> 3 Acyl carrier protein + 3 CO2 + Decanoyl-ACP (n-C10:0ACP) + 4 H2O + 8 NADP+ | cytosol | - | bin_16_metaspades__13_15 | -
Fatty acid biosynthesis (n-C12:0) | Decanoyl-ACP (n-C10:0ACP) + 3 H+ + Malonyl-[acyl-carrier protein] + 2 NADPH -> Acyl carrier protein + CO2 + Dodecanoyl-ACP (n-C12:0ACP) + H2O + 2 NADP+ | cytosol | - | bin_16_metaspades__13_15 | -
Fatty acid biosynthesis (n-C14:0) | Dodecanoyl-ACP (n-C12:0ACP) + 3 H+ + Malonyl-[acyl-carrier protein] + 2 NADPH -> Acyl carrier protein + CO2 + H2O + Myristoyl-ACP (n-C14:0ACP) + 2 NADP+ | cytosol | - | bin_16_metaspades__13_15 | -
Fatty acid biosynthesis (n-C16:0) | 3 H+ + Malonyl-[acyl-carrier protein] + Myristoyl-ACP (n-C14:0ACP) + 2 NADPH -> Acyl carrier protein + CO2 + H2O + 2 NADP+ + Palmitoyl-ACP (n-C16:0ACP) | cytosol | - | bin_16_metaspades__13_15 | -
Fatty acid biosynthesis (n-C18:0) | 3 H+ + Malonyl-[acyl-carrier protein] + 2 NADPH + Palmitoyl-ACP (n-C16:0ACP) -> Acyl carrier protein + CO2 + H2O + 2 NADP+ + Octadecanoyl-ACP (n-C18:0ACP) | cytosol | - | bin_16_metaspades__13_15 | -
Fatty acid biosynthesis (n-C20:0) | 3 H+ + Malonyl-[acyl-carrier protein] + 2 NADPH + Octadecanoyl-ACP (n-C18:0ACP) -> Acyl carrier protein + CO2 + H2O + 2 NADP+ + Eicosanoyl-ACP (n-C20:0) | cytosol | - | bin_16_metaspades__13_15 | -
Fatty acid biosynthesis (n-C18:1) | 2 H+ + Malonyl-[acyl-carrier protein] + NADPH + Palmitoyl-ACP (n-C16:0ACP) -> Acyl carrier protein + CO2 + H2O + NADP+ + Cis-octadec-11-enoyl-[acyl-carrier protein] (n-C18:1) | cytosol | - | bin_16_metaspades__13_15 | -
KAS HP2 | 2 H+ + Malonyl-[acyl-carrier protein] + NADPH + Palmitoyl-ACP (n-C16:0ACP) -> (R)-3-Hydroxyoctadecanoyl-[acyl-carrier protein] + Acyl carrier protein + CO2 + NADP+ | cytosol | - | bin_16_metaspades__13_15 or bin_16_metaspades__63_4 | -
Fatty acid biosynthesis (n-C16:1) | 2 H+ + Malonyl-[acyl-carrier protein] + Myristoyl-ACP (n-C14:0ACP) + NADPH -> Acyl carrier protein + CO2 + H2O + Cis-hexadec-9-enoyl-[acyl-carrier protein] (n-C16:1) + NADP+ | cytosol | - | bin_16_metaspades__13_15 | -
KAS HP | 2 H+ + Malonyl-[acyl-carrier protein] + Myristoyl-ACP (n-C14:0ACP) + NADPH -> R-3-hydroxypalmitoyl-[acyl-carrier protein] + Acyl carrier protein + CO2 + NADP+ | cytosol | - | bin_16_metaspades__13_15 | -
Fatty acid biosynthesis (n-C14:1) | Dodecanoyl-ACP (n-C12:0ACP) + 2 H+ + Malonyl-[acyl-carrier protein] + NADPH -> Acyl carrier protein + CO2 + H2O + NADP+ + Cis-tetradec-7-enoyl-[acyl-carrier protein] (n-C14:1) | cytosol | - | bin_16_metaspades__13_15 | -
C180SN | Acetoacetyl-ACP + 23 H+ + 7 Malonyl-[acyl-carrier protein] + 16 NADPH -> 7 Acyl carrier protein + 7 CO2 + 8 H2O + 16 NADP+ + Octadecanoyl-ACP (n-C18:0ACP) | cytosol | - | bin_16_metaspades__63_4 | -
B-ketoacyl synthetase (octadecanoate) | Acetyl-CoA + 23 H+ + 8 Malonyl-CoA + 16 NADPH -> 8 CO2 + 9 CoA + 7 H2O + 16 NADP+ + Octadecanoate (n-C18:0) | cytosol | 2.3.1.41 | bin_16_metaspades__63_4 or (bin_16_metaspades__13_16 and bin_16_metaspades__63_4) | -
B-ketoacyl synthetase (n-C18:1) | Acetyl-CoA + 22 H+ + 8 Malonyl-CoA + 15 NADPH -> 8 CO2 + 9 CoA + 7 H2O + 15 NADP+ + Octadecenoate (n-C18:1) | cytosol | - | bin_16_metaspades__63_4 or (bin_16_metaspades__13_16 and bin_16_metaspades__63_4) | -
B-ketoacyl synthetase (n-C16:1) | Acetyl-CoA + 19 H+ + 7 Malonyl-CoA + 13 NADPH -> 7 CO2 + 8 CoA + 6 H2O + Hexadecenoate (n-C16:1) + 13 NADP+ | cytosol | - | bin_16_metaspades__63_4 or (bin_16_metaspades__13_16 and bin_16_metaspades__63_4) | -

Subsystem: Fatty acid synthesis